One subsystem of GCF_000203855.3_ASM20385v3_genomic (zimmmermann-kogadeeva-group/GEMsembler), a genome-scale metabolic model of an organism or community that the file does not name: 5 reactions and 1 gene.

reaction | equation | compartment | EC | gene rule | PMID
alpha-D-Glucose 1-phosphate 1,6-phosphomutase | Glucose-1-phosphate <-> D-glucose-6-phosphate | cytosol | 5.4.2.2, 2.7.5.1 | NC_004567.2_697952_699523 | -
D-Ribose 1,5-phosphomutase | Ribose 1-phosphate <-> ribose-5-phosphate | cytosol | 5.4.2.2, 2.7.5.1 | NC_004567.2_697952_699523 | -
alpha-D-Hexose 1-phosphate 1,6-phosphomutase | alpha-D-Hexose 1-phosphate <-> alpha-D-Hexose 6-phosphate | cytosol | 5.4.2.2, 2.7.5.1 | NC_004567.2_697952_699523 | -
alpha-D-glucose 1,6-phosphomutase | Glucose-1-phosphate <-> beta-D-Glucose 6-phosphate | cytosol | 5.4.2.2, 2.7.5.1 | NC_004567.2_697952_699523 | -
D-Ribose 1,5-phosphomutase | Ribose 1-phosphate <-> alpha-D-Ribose 5-phosphate | cytosol | 5.4.2.2, 2.7.5.1 | NC_004567.2_697952_699523 | -

Subsystem: CDP-6-deoxy-D-gulose biosynthesis